Pathway: Metabolic pathways - Francisella tularensis subsp. holarctica FSC200 (part 1 of 4)
KEGG pathway fti01100
Organism: Francisella tularensis subsp. holarctica FSC200 (Prokaryotes > Bacteria > other Gammaproteobacteria > Francisella)
Projected from a reference pathway through KEGG orthologs, so not all of it need apply to this organism.
Class: Pathway map

Fatty acid biosynthesis, elongation (module M00083, complete in this genome)
1. Acetyl-[acyl-carrier protein] + Malonyl-[acyl-carrier protein] <=> Acetoacetyl-[acp]. Acetyl-[acyl-carrier protein] + Malonyl-[acyl-carrier protein] <=> Acetoacetyl-[acp] + CO2 + Acyl-carrier protein (R04355, EC 2.3.1.179). Catalysed by 3-oxoacyl-[acyl-carrier-protein] synthase II: fabF (FTS_1108).
2. Acetoacetyl-[acp] <=> (3R)-3-Hydroxybutanoyl-[acyl-carrier protein]. (3R)-3-Hydroxybutanoyl-[acyl-carrier protein] + NADP+ <=> Acetoacetyl-[acp] + NADPH + H+ (R04533, EC 1.1.1.100). Catalysed by 3-oxoacyl-[acyl-carrier protein] reductase: fabG (FTS_1110), FTS_1219.
3. (3R)-3-Hydroxybutanoyl-[acyl-carrier protein] <=> But-2-enoyl-[acyl-carrier protein]. (3R)-3-Hydroxybutanoyl-[acyl-carrier protein] <=> But-2-enoyl-[acyl-carrier protein] + H2O (R04428, EC 4.2.1.59). Catalysed by 3-hydroxyacyl-[acyl-carrier-protein] dehydratase: fabZ (FTS_0540).
4. But-2-enoyl-[acyl-carrier protein] <=> Butyryl-[acp]. Butyryl-[acp] + NAD+ <=> But-2-enoyl-[acyl-carrier protein] + NADH + H+ (R04429, EC 1.3.1.9). Catalysed by enoyl-[acyl-carrier protein] reductase I: fabl (FTS_1414). Alternatively: Butyryl-[acp] + NADP+ <=> But-2-enoyl-[acyl-carrier protein] + NADPH + H+ (R04430, EC 1.3.1.10). Catalysed by enoyl-[acyl-carrier protein] reductase I: fabl.
5. Butyryl-[acp] + Malonyl-[acyl-carrier protein] <=> 3-Oxohexanoyl-[acp]. Butyryl-[acp] + Malonyl-[acyl-carrier protein] <=> 3-Oxohexanoyl-[acp] + CO2 + Acyl-carrier protein (R04952, EC 2.3.1.179). Catalysed by 3-oxoacyl-[acyl-carrier-protein] synthase II: fabF.
6. 3-Oxohexanoyl-[acp] <=> (3R)-3-Hydroxyhexanoyl-[acyl-carrier protein]. (3R)-3-Hydroxyhexanoyl-[acyl-carrier protein] + NADP+ <=> 3-Oxohexanoyl-[acp] + NADPH + H+ (R04953, EC 1.1.1.100). Catalysed by 3-oxoacyl-[acyl-carrier protein] reductase: fabG, FTS_1219.
7. (3R)-3-Hydroxyhexanoyl-[acyl-carrier protein] <=> trans-Hex-2-enoyl-[acp]. (3R)-3-Hydroxyhexanoyl-[acyl-carrier protein] <=> trans-Hex-2-enoyl-[acp] + H2O (R04954, EC 4.2.1.59). Catalysed by 3-hydroxyacyl-[acyl-carrier-protein] dehydratase: fabZ.
8. trans-Hex-2-enoyl-[acp] <=> Hexanoyl-[acp]. Hexanoyl-[acp] + NAD+ <=> trans-Hex-2-enoyl-[acp] + NADH + H+ (R04955, EC 1.3.1.9). Catalysed by enoyl-[acyl-carrier protein] reductase I: fabl. Alternatively: Hexanoyl-[acp] + NADP+ <=> trans-Hex-2-enoyl-[acp] + NADPH + H+ (R04956, EC 1.3.1.10). Catalysed by enoyl-[acyl-carrier protein] reductase I: fabl.
9. Hexanoyl-[acp] + Malonyl-[acyl-carrier protein] <=> 3-Oxooctanoyl-[acp]. Hexanoyl-[acp] + Malonyl-[acyl-carrier protein] <=> 3-Oxooctanoyl-[acp] + CO2 + Acyl-carrier protein (R04957, EC 2.3.1.179). Catalysed by 3-oxoacyl-[acyl-carrier-protein] synthase II: fabF.
10. 3-Oxooctanoyl-[acp] <=> (3R)-3-Hydroxyoctanoyl-[acyl-carrier protein]. (3R)-3-Hydroxyoctanoyl-[acyl-carrier protein] + NADP+ <=> 3-Oxooctanoyl-[acp] + NADPH + H+ (R04536, EC 1.1.1.100). Catalysed by 3-oxoacyl-[acyl-carrier protein] reductase: fabG, FTS_1219.
11. (3R)-3-Hydroxyoctanoyl-[acyl-carrier protein] <=> trans-Oct-2-enoyl-[acp]. (3R)-3-Hydroxyoctanoyl-[acyl-carrier protein] <=> trans-Oct-2-enoyl-[acp] + H2O (R04537, EC 4.2.1.59). Catalysed by 3-hydroxyacyl-[acyl-carrier-protein] dehydratase: fabZ.
12. trans-Oct-2-enoyl-[acp] <=> Octanoyl-[acp]. Octanoyl-[acp] + NAD+ <=> trans-Oct-2-enoyl-[acp] + NADH + H+ (R04958, EC 1.3.1.9). Catalysed by enoyl-[acyl-carrier protein] reductase I: fabl. Alternatively: Octanoyl-[acp] + NADP+ <=> trans-Oct-2-enoyl-[acp] + NADPH + H+ (R04959, EC 1.3.1.10). Catalysed by enoyl-[acyl-carrier protein] reductase I: fabl.
13. Octanoyl-[acp] + Malonyl-[acyl-carrier protein] <=> 3-Oxodecanoyl-[acp]. Octanoyl-[acp] + Malonyl-[acyl-carrier protein] <=> 3-Oxodecanoyl-[acp] + CO2 + Acyl-carrier protein (R04960, EC 2.3.1.179). Catalysed by 3-oxoacyl-[acyl-carrier-protein] synthase II: fabF.
14. 3-Oxodecanoyl-[acp] <=> (3R)-3-Hydroxydecanoyl-[acyl-carrier protein]. (3R)-3-Hydroxydecanoyl-[acyl-carrier protein] + NADP+ <=> 3-Oxodecanoyl-[acp] + NADPH (R04534, EC 1.1.1.100). Catalysed by 3-oxoacyl-[acyl-carrier protein] reductase: fabG, FTS_1219.
15. (3R)-3-Hydroxydecanoyl-[acyl-carrier protein] <=> trans-Dec-2-enoyl-[acp]. (3R)-3-Hydroxydecanoyl-[acyl-carrier protein] <=> trans-Dec-2-enoyl-[acp] + H2O (R04535, EC 4.2.1.59). Catalysed by 3-hydroxyacyl-[acyl-carrier-protein] dehydratase: fabZ.
16. trans-Dec-2-enoyl-[acp] <=> Decanoyl-[acp]. Decanoyl-[acp] + NAD+ <=> trans-Dec-2-enoyl-[acp] + NADH + H+ (R04961, EC 1.3.1.9). Catalysed by enoyl-[acyl-carrier protein] reductase I: fabl. Alternatively: Decanoyl-[acp] + NADP+ <=> trans-Dec-2-enoyl-[acp] + NADPH + H+ (R04962, EC 1.3.1.10). Catalysed by enoyl-[acyl-carrier protein] reductase I: fabl.
17. Decanoyl-[acp] + Malonyl-[acyl-carrier protein] <=> 3-Oxododecanoyl-[acp]. Decanoyl-[acp] + Malonyl-[acyl-carrier protein] <=> 3-Oxododecanoyl-[acp] + CO2 + Acyl-carrier protein (R04963, EC 2.3.1.179). Catalysed by 3-oxoacyl-[acyl-carrier-protein] synthase II: fabF.
18. 3-Oxododecanoyl-[acp] <=> (3R)-3-Hydroxydodecanoyl-[acyl-carrier protein]. (3R)-3-Hydroxydodecanoyl-[acyl-carrier protein] + NADP+ <=> 3-Oxododecanoyl-[acp] + NADPH + H+ (R04964, EC 1.1.1.100). Catalysed by 3-oxoacyl-[acyl-carrier protein] reductase: fabG, FTS_1219.
19. (3R)-3-Hydroxydodecanoyl-[acyl-carrier protein] <=> trans-Dodec-2-enoyl-[acp]. (3R)-3-Hydroxydodecanoyl-[acyl-carrier protein] <=> trans-Dodec-2-enoyl-[acp] + H2O (R04965, EC 4.2.1.59). Catalysed by 3-hydroxyacyl-[acyl-carrier-protein] dehydratase: fabZ.
20. trans-Dodec-2-enoyl-[acp] <=> Dodecanoyl-[acyl-carrier protein]. Dodecanoyl-[acyl-carrier protein] + NAD+ <=> trans-Dodec-2-enoyl-[acp] + NADH + H+ (R04724, EC 1.3.1.9). Catalysed by enoyl-[acyl-carrier protein] reductase I: fabl. Alternatively: Dodecanoyl-[acyl-carrier protein] + NADP+ <=> trans-Dodec-2-enoyl-[acp] + NADPH + H+ (R04725, EC 1.3.1.10). Catalysed by enoyl-[acyl-carrier protein] reductase I: fabl.
21. Dodecanoyl-[acyl-carrier protein] + Malonyl-[acyl-carrier protein] <=> 3-Oxotetradecanoyl-[acp]. Dodecanoyl-[acyl-carrier protein] + Malonyl-[acyl-carrier protein] <=> 3-Oxotetradecanoyl-[acp] + CO2 + Acyl-carrier protein (R04726, EC 2.3.1.179). Catalysed by 3-oxoacyl-[acyl-carrier-protein] synthase II: fabF.
22. 3-Oxotetradecanoyl-[acp] <=> (3R)-3-Hydroxytetradecanoyl-[acyl-carrier protein]. (3R)-3-Hydroxytetradecanoyl-[acyl-carrier protein] + NADP+ <=> 3-Oxotetradecanoyl-[acp] + NADPH + H+ (R04566, EC 1.1.1.100). Catalysed by 3-oxoacyl-[acyl-carrier protein] reductase: fabG, FTS_1219.
23. (3R)-3-Hydroxytetradecanoyl-[acyl-carrier protein] <=> trans-Tetradec-2-enoyl-[acp]. (3R)-3-Hydroxytetradecanoyl-[acyl-carrier protein] <=> trans-Tetradec-2-enoyl-[acp] + H2O (R04568, EC 4.2.1.59). Catalysed by 3-hydroxyacyl-[acyl-carrier-protein] dehydratase: fabZ.
24. trans-Tetradec-2-enoyl-[acp] <=> Tetradecanoyl-[acp]. Tetradecanoyl-[acp] + NAD+ <=> trans-Tetradec-2-enoyl-[acp] + NADH + H+ (R04966, EC 1.3.1.9). Catalysed by enoyl-[acyl-carrier protein] reductase I: fabl. Alternatively: Tetradecanoyl-[acp] + NADP+ <=> trans-Tetradec-2-enoyl-[acp] + NADPH + H+ (R04967, EC 1.3.1.10). Catalysed by enoyl-[acyl-carrier protein] reductase I: fabl.
25. Tetradecanoyl-[acp] + Malonyl-[acyl-carrier protein] <=> 3-Oxohexadecanoyl-[acp]. Tetradecanoyl-[acp] + Malonyl-[acyl-carrier protein] <=> 3-Oxohexadecanoyl-[acp] + CO2 + Acyl-carrier protein (R04968, EC 2.3.1.179). Catalysed by 3-oxoacyl-[acyl-carrier-protein] synthase II: fabF.
26. 3-Oxohexadecanoyl-[acp] <=> (3R)-3-Hydroxypalmitoyl-[acyl-carrier protein]. (3R)-3-Hydroxypalmitoyl-[acyl-carrier protein] + NADP+ <=> 3-Oxohexadecanoyl-[acp] + NADPH + H+ (R04543, EC 1.1.1.100). Catalysed by 3-oxoacyl-[acyl-carrier protein] reductase: fabG, FTS_1219.
27. (3R)-3-Hydroxypalmitoyl-[acyl-carrier protein] <=> trans-Hexadec-2-enoyl-[acp]. (3R)-3-Hydroxypalmitoyl-[acyl-carrier protein] <=> trans-Hexadec-2-enoyl-[acp] + H2O (R04544, EC 4.2.1.59). Catalysed by 3-hydroxyacyl-[acyl-carrier-protein] dehydratase: fabZ.
28. trans-Hexadec-2-enoyl-[acp] <=> Hexadecanoyl-[acp]. Hexadecanoyl-[acp] + NAD+ <=> trans-Hexadec-2-enoyl-[acp] + NADH + H+ (R04969, EC 1.3.1.9). Catalysed by enoyl-[acyl-carrier protein] reductase I: fabl. Alternatively: Hexadecanoyl-[acp] + NADP+ <=> trans-Hexadec-2-enoyl-[acp] + NADPH + H+ (R04970, EC 1.3.1.10). Catalysed by enoyl-[acyl-carrier protein] reductase I: fabl.

De novo purine biosynthesis, PRPP + glutamine => IMP (module M00048, complete in this genome)
1. 5-Phospho-alpha-D-ribose 1-diphosphate + L-Glutamine <=> 5-Phosphoribosylamine. 5-Phosphoribosylamine + Diphosphate + L-Glutamate <=> L-Glutamine + 5-Phospho-alpha-D-ribose 1-diphosphate + H2O (R01072, EC 2.4.2.14). Catalysed by amidophosphoribosyltransferase: purF (FTS_1813).
2. 5-Phosphoribosylamine <=> 5'-Phosphoribosylglycinamide. ATP + 5-Phosphoribosylamine + Glycine <=> ADP + Orthophosphate + 5'-Phosphoribosylglycinamide (R04144, EC 6.3.4.13). Catalysed by fusion protein PurCD: purCD (FTS_0385).
3. 5'-Phosphoribosylglycinamide <=> 5'-Phosphoribosyl-N-formylglycinamide. 10-Formyltetrahydrofolate + 5'-Phosphoribosylglycinamide <=> Tetrahydrofolate + 5'-Phosphoribosyl-N-formylglycinamide (R04325, EC 2.1.2.2). Catalysed by phosphoribosylglycinamide formyltransferase 1: purN (FTS_0386). Alternatively: Formate + ATP + 5'-Phosphoribosylglycinamide <=> ADP + Orthophosphate + 5'-Phosphoribosyl-N-formylglycinamide (R06974, EC 6.3.1.21). Catalysed by phosphoribosylglycinamide formyltransferase 2: purT (FTS_0082).
4. 5'-Phosphoribosyl-N-formylglycinamide <=> 2-(Formamido)-N1-(5'-phosphoribosyl)acetamidine. ATP + 5'-Phosphoribosyl-N-formylglycinamide + L-Glutamine + H2O <=> ADP + Orthophosphate + 2-(Formamido)-N1-(5'-phosphoribosyl)acetamidine + L-Glutamate (R04463, EC 6.3.5.3). Catalysed by phosphoribosylformylglycinamidine synthase: purL (FTS_1812).
5. 2-(Formamido)-N1-(5'-phosphoribosyl)acetamidine <=> Aminoimidazole ribotide. ATP + 2-(Formamido)-N1-(5'-phosphoribosyl)acetamidine <=> ADP + Orthophosphate + Aminoimidazole ribotide (R04208, EC 6.3.3.1). Catalysed by phosphoribosylformylglycinamidine cyclo-ligase: purM (FTS_0384).
6. Aminoimidazole ribotide <=> 5-Carboxyamino-1-(5-phospho-D-ribosyl)imidazole. ATP + Aminoimidazole ribotide + HCO3- <=> ADP + Orthophosphate + 5-Carboxyamino-1-(5-phospho-D-ribosyl)imidazole (R07404, EC 6.3.4.18). Catalysed by 5-(carboxyamino)imidazole ribonucleotide synthase: purK (FTS_0388).
7. 5-Carboxyamino-1-(5-phospho-D-ribosyl)imidazole <=> 1-(5-Phospho-D-ribosyl)-5-amino-4-imidazolecarboxylate (R07405, EC 5.4.99.18). Catalysed by 5-(carboxyamino)imidazole ribonucleotide mutase: purE (FTS_0387).
8. 1-(5-Phospho-D-ribosyl)-5-amino-4-imidazolecarboxylate <=> 1-(5'-Phosphoribosyl)-5-amino-4-(N-succinocarboxamide)-imidazole. ATP + 1-(5-Phospho-D-ribosyl)-5-amino-4-imidazolecarboxylate + L-Aspartate <=> ADP + Orthophosphate + 1-(5'-Phosphoribosyl)-5-amino-4-(N-succinocarboxamide)-imidazole (R04591, EC 6.3.2.6). Catalysed by fusion protein PurCD: purCD.
9. 1-(5'-Phosphoribosyl)-5-amino-4-(N-succinocarboxamide)-imidazole <=> 1-(5'-Phosphoribosyl)-5-amino-4-imidazolecarboxamide. 1-(5'-Phosphoribosyl)-5-amino-4-(N-succinocarboxamide)-imidazole <=> Fumarate + 1-(5'-Phosphoribosyl)-5-amino-4-imidazolecarboxamide (R04559, EC 4.3.2.2). Catalysed by adenylosuccinate lyase: purB (FTS_1802).
10. 1-(5'-Phosphoribosyl)-5-amino-4-imidazolecarboxamide <=> 1-(5'-Phosphoribosyl)-5-formamido-4-imidazolecarboxamide. 10-Formyltetrahydrofolate + 1-(5'-Phosphoribosyl)-5-amino-4-imidazolecarboxamide <=> Tetrahydrofolate + 1-(5'-Phosphoribosyl)-5-formamido-4-imidazolecarboxamide (R04560, EC 2.1.2.3). Catalysed by phosphoribosylaminoimidazolecarboxamide formyltransferase / IMP cyclohydrolase: purH (FTS_1877).
11. 1-(5'-Phosphoribosyl)-5-formamido-4-imidazolecarboxamide <=> IMP. IMP + H2O <=> 1-(5'-Phosphoribosyl)-5-formamido-4-imidazolecarboxamide (R01127, EC 3.5.4.10). Catalysed by phosphoribosylaminoimidazolecarboxamide formyltransferase / IMP cyclohydrolase: purH.

Citrate cycle (TCA cycle, Krebs cycle) (module M00009, complete in this genome)
1. Acetyl-CoA + Oxaloacetate <=> Citrate. Citrate + CoA <=> Acetyl-CoA + H2O + Oxaloacetate (R00351, EC 2.3.3.1). Catalysed by citrate synthase: gltA (FTS_1744).
2. Citrate <=> Isocitrate. Citrate <=> cis-Aconitate + H2O (R01325, EC 4.2.1.3). Catalysed by aconitate hydratase A / 2-methylisocitrate dehydratase: acnA (FTS_1727). Then: Isocitrate <=> cis-Aconitate + H2O (R01900, EC 4.2.1.3). Catalysed by aconitate hydratase A / 2-methylisocitrate dehydratase: acnA. Alternatively: Citrate <=> Isocitrate (R01324, EC 4.2.1.3). Catalysed by aconitate hydratase A / 2-methylisocitrate dehydratase: acnA.
3. Isocitrate <=> 2-Oxoglutarate. Isocitrate + NADP+ <=> Oxalosuccinate + NADPH + H+ (R01899, EC 1.1.1.42). Catalysed by isocitrate dehydrogenase: icd (FTS_0587). Then: Oxalosuccinate <=> 2-Oxoglutarate + CO2 (R00268, EC 1.1.1.42). Catalysed by isocitrate dehydrogenase: icd. Alternatively: Isocitrate + NADP+ <=> 2-Oxoglutarate + CO2 + NADPH + H+ (R00267, EC 1.1.1.42). Catalysed by isocitrate dehydrogenase: icd.
4. 2-Oxoglutarate + Enzyme N6-(lipoyl)lysine => [Dihydrolipoyllysine-residue succinyltransferase] S-succinyldihydrolipoyllysine. 2-Oxoglutarate + Thiamin diphosphate <=> 3-Carboxy-1-hydroxypropyl-ThPP + CO2 (R00621, EC 1.2.4.2). Catalysed by 2-oxoglutarate dehydrogenase E1 component: sucA (FTS_1739). Then: 3-Carboxy-1-hydroxypropyl-ThPP + Enzyme N6-(lipoyl)lysine <=> [Dihydrolipoyllysine-residue succinyltransferase] S-succinyldihydrolipoyllysine + Thiamin diphosphate (R03316, EC 1.2.4.2). Catalysed by 2-oxoglutarate dehydrogenase E1 component: sucA. Alternatively: 2-Oxoglutarate + Enzyme N6-(lipoyl)lysine <=> [Dihydrolipoyllysine-residue succinyltransferase] S-succinyldihydrolipoyllysine + CO2 (R01700, EC 1.2.4.2). Catalysed by 2-oxoglutarate dehydrogenase E1 component: sucA.
5. [Dihydrolipoyllysine-residue succinyltransferase] S-succinyldihydrolipoyllysine => Succinyl-CoA + Enzyme N6-(dihydrolipoyl)lysine. Succinyl-CoA + Enzyme N6-(dihydrolipoyl)lysine <=> CoA + [Dihydrolipoyllysine-residue succinyltransferase] S-succinyldihydrolipoyllysine (R02570, EC 2.3.1.61). Catalysed by 2-oxoglutarate dehydrogenase E2 component (dihydrolipoamide succinyltransferase): sucB (FTS_1738).
6. Enzyme N6-(dihydrolipoyl)lysine <=> Enzyme N6-(lipoyl)lysine. Enzyme N6-(dihydrolipoyl)lysine + NAD+ <=> Enzyme N6-(lipoyl)lysine + NADH + H+ (R07618, EC 1.8.1.4). Catalysed by dihydrolipoyl dehydrogenase: lpdA (FTS_0311).
7. Succinyl-CoA <=> Succinate. ATP + Succinate + CoA <=> ADP + Orthophosphate + Succinyl-CoA (R00405, EC 6.2.1.5). Catalysed by succinyl-CoA synthetase alpha subunit: sucD (FTS_1518); succinyl-CoA synthetase beta subunit: sucC (FTS_1517).
8. Succinate <=> Fumarate. Quinone + Succinate <=> Hydroquinone + Fumarate (R02164, EC 1.3.5.1). Catalysed by succinate dehydrogenase flavoprotein subunit: sdhA (FTS_1741); succinate dehydrogenase iron-sulfur subunit: sdhB (FTS_1740); succinate dehydrogenase cytochrome b subunit: sdhC (FTS_1743); succinate dehydrogenase membrane anchor subunit: sdhD (FTS_1742).
9. Fumarate <=> (S)-Malate. (S)-Malate <=> Fumarate + H2O (R01082, EC 4.2.1.2). Catalysed by fumarate hydratase, class I: fumA (FTS_0527); fumarate hydratase, class II: fumC (FTS_0213).
10. (S)-Malate <=> Oxaloacetate. (S)-Malate + NAD+ <=> Oxaloacetate + NADH + H+ (R00342, EC 1.1.1.37). Catalysed by malate dehydrogenase: mdh (FTS_0967).

Pimeloyl-ACP biosynthesis, BioC-BioH pathway, malonyl-ACP => pimeloyl-ACP (module M00572, complete in this genome)
1. Malonyl-[acyl-carrier protein] <=> Malonyl-[acp] methyl ester. S-Adenosyl-L-methionine + Malonyl-[acyl-carrier protein] <=> S-Adenosyl-L-homocysteine + Malonyl-[acp] methyl ester (R09543, EC 2.1.1.197). Catalysed by malonyl-CoA O-methyltransferase: FTS_0401, bioC (FTS_1246).
2. Malonyl-[acp] methyl ester <=> 3-Ketoglutaryl-[acp] methyl ester. Malonyl-[acp] methyl ester + Malonyl-[acyl-carrier protein] <=> 3-Ketoglutaryl-[acp] methyl ester + CO2 + Acyl-carrier protein (R10115, EC 2.3.1.179). Catalysed by 3-oxoacyl-[acyl-carrier-protein] synthase II: fabF.
3. 3-Ketoglutaryl-[acp] methyl ester <=> 3-Hydroxyglutaryl-[acp] methyl ester. 3-Ketoglutaryl-[acp] methyl ester + NADPH + H+ <=> 3-Hydroxyglutaryl-[acp] methyl ester + NADP+ (R10116, EC 1.1.1.100). Catalysed by 3-oxoacyl-[acyl-carrier protein] reductase: fabG, FTS_1219.
4. 3-Hydroxyglutaryl-[acp] methyl ester <=> Enoylglutaryl-[acp] methyl ester. 3-Hydroxyglutaryl-[acp] methyl ester <=> Enoylglutaryl-[acp] methyl ester + H2O (R10117, EC 4.2.1.59). Catalysed by 3-hydroxyacyl-[acyl-carrier-protein] dehydratase: fabZ.
5. Enoylglutaryl-[acp] methyl ester <=> Glutaryl-[acp] methyl ester. Enoylglutaryl-[acp] methyl ester + NADPH + H+ <=> Glutaryl-[acp] methyl ester + NADP+ (R10118, EC 1.3.1.10). Catalysed by enoyl-[acyl-carrier protein] reductase I: fabl.
6. Glutaryl-[acp] methyl ester <=> 3-Ketopimeloyl-[acp] methyl ester. Glutaryl-[acp] methyl ester + Malonyl-[acyl-carrier protein] <=> 3-Ketopimeloyl-[acp] methyl ester + CO2 + Acyl-carrier protein (R10119, EC 2.3.1.179). Catalysed by 3-oxoacyl-[acyl-carrier-protein] synthase II: fabF.
7. 3-Ketopimeloyl-[acp] methyl ester <=> 3-Hydroxypimeloyl-[acp] methyl ester. 3-Ketopimeloyl-[acp] methyl ester + NADPH + H+ <=> 3-Hydroxypimeloyl-[acp] methyl ester + NADP+ (R10120, EC 1.1.1.100). Catalysed by 3-oxoacyl-[acyl-carrier protein] reductase: fabG, FTS_1219.
8. 3-Hydroxypimeloyl-[acp] methyl ester <=> Enoylpimeloyl-[acp] methyl ester. 3-Hydroxypimeloyl-[acp] methyl ester <=> Enoylpimeloyl-[acp] methyl ester + H2O (R10121, EC 4.2.1.59). Catalysed by 3-hydroxyacyl-[acyl-carrier-protein] dehydratase: fabZ.
9. Enoylpimeloyl-[acp] methyl ester <=> Pimeloyl-[acyl-carrier protein] methyl ester. Enoylpimeloyl-[acp] methyl ester + NADPH + H+ <=> Pimeloyl-[acyl-carrier protein] methyl ester + NADP+ (R10122, EC 1.3.1.10). Catalysed by enoyl-[acyl-carrier protein] reductase I: fabl.
10. Pimeloyl-[acyl-carrier protein] methyl ester <=> Pimeloyl-[acyl-carrier protein]. Pimeloyl-[acyl-carrier protein] methyl ester + H2O <=> Pimeloyl-[acyl-carrier protein] + Methanol (R09725, EC 3.1.1.85). Catalysed by pimeloyl-[acyl-carrier protein] methyl ester esterase: FTS_1238.

Deoxyribonucleotide biosynthesis, ADP/GDP/CDP/UDP => dATP/dGTP/dCTP/dUTP (module M00053, complete in this genome)
1. ADP <=> dADP. dADP + Thioredoxin disulfide + H2O <=> Thioredoxin + ADP (R02017, EC 1.17.4.1). Catalysed by ribonucleoside-diphosphate reductase alpha chain: nrdA (FTS_0966); ribonucleoside-diphosphate reductase beta chain: FTS_0964.
2. dADP <=> dATP. ATP + dADP <=> ADP + dATP (R01137, EC 2.7.4.6). Catalysed by nucleoside-diphosphate kinase: ndk (FTS_1283).
3. New starting compound: GDP <=> dGDP. dGDP + Thioredoxin disulfide + H2O <=> GDP + Thioredoxin (R02019, EC 1.17.4.1). Catalysed by ribonucleoside-diphosphate reductase alpha chain: nrdA; ribonucleoside-diphosphate reductase beta chain: FTS_0964.
4. dGDP <=> dGTP. ATP + dGDP <=> ADP + dGTP (R01857, EC 2.7.4.6). Catalysed by nucleoside-diphosphate kinase: ndk.
5. New starting compound: CDP <=> dCDP. dCDP + Thioredoxin disulfide + H2O <=> Thioredoxin + CDP (R02024, EC 1.17.4.1). Catalysed by ribonucleoside-diphosphate reductase alpha chain: nrdA; ribonucleoside-diphosphate reductase beta chain: FTS_0964.
6. dCDP <=> dCTP. ATP + dCDP <=> ADP + dCTP (R02326, EC 2.7.4.6). Catalysed by nucleoside-diphosphate kinase: ndk.
7. New starting compound: UDP <=> dUDP. dUDP + Thioredoxin disulfide + H2O <=> Thioredoxin + UDP (R02018, EC 1.17.4.1). Catalysed by ribonucleoside-diphosphate reductase alpha chain: nrdA; ribonucleoside-diphosphate reductase beta chain: FTS_0964.
8. dUDP <=> dUTP. ATP + dUDP <=> ADP + dUTP (R02331, EC 2.7.4.6). Catalysed by nucleoside-diphosphate kinase: ndk.

Gluconeogenesis, oxaloacetate => fructose-6P (module M00003, complete in this genome)
1. Oxaloacetate <=> Phosphoenolpyruvate. ATP + Oxaloacetate <=> ADP + Phosphoenolpyruvate + CO2 (R00341, EC 4.1.1.49). Catalysed by phosphoenolpyruvate carboxykinase (ATP): pckA (FTS_1577).
2. Phosphoenolpyruvate <=> 2-Phospho-D-glycerate. 2-Phospho-D-glycerate <=> Phosphoenolpyruvate + H2O (R00658, EC 4.2.1.11). Catalysed by enolase 1/2/3: eno (FTS_1491).
3. 2-Phospho-D-glycerate <=> 3-Phospho-D-glycerate (R01518, EC 5.4.2.12). Catalysed by 2,3-bisphosphoglycerate-independent phosphoglycerate mutase: gpmI (FTS_1457).
4. 3-Phospho-D-glycerate <=> 3-Phospho-D-glyceroyl phosphate. ATP + 3-Phospho-D-glycerate <=> ADP + 3-Phospho-D-glyceroyl phosphate (R01512, EC 2.7.2.3). Catalysed by phosphoglycerate kinase: pgk (FTS_1118).
5. 3-Phospho-D-glyceroyl phosphate <=> D-Glyceraldehyde 3-phosphate. D-Glyceraldehyde 3-phosphate + Orthophosphate + NAD+ <=> 3-Phospho-D-glyceroyl phosphate + NADH + H+ (R01061, EC 1.2.1.12). Catalysed by glyceraldehyde 3-phosphate dehydrogenase (phosphorylating): gapA (FTS_1117).
6. D-Glyceraldehyde 3-phosphate <=> Glycerone phosphate (R01015, EC 5.3.1.1). Catalysed by triosephosphate isomerase (TIM): tpiA (FTS_1735).
7. Glycerone phosphate + D-Glyceraldehyde 3-phosphate <=> D-Fructose 1,6-bisphosphate. D-Fructose 1,6-bisphosphate <=> Glycerone phosphate + D-Glyceraldehyde 3-phosphate (R01068, EC 4.1.2.13). Catalysed by fructose-bisphosphate aldolase, class II: fbaA (FTS_1120).
8. D-Fructose 1,6-bisphosphate <=> D-Fructose 6-phosphate. D-Fructose 1,6-bisphosphate + H2O <=> D-Fructose 6-phosphate + Orthophosphate (R00762, EC 3.1.3.11). Catalysed by fructose-1,6-bisphosphatase II: glpX (FTS_1656).

Shikimate pathway, phosphoenolpyruvate + erythrose-4P => chorismate (module M00022, complete in this genome)
1. Phosphoenolpyruvate + D-Erythrose 4-phosphate <=> 2-Dehydro-3-deoxy-D-arabino-heptonate 7-phosphate. Phosphoenolpyruvate + D-Erythrose 4-phosphate + H2O <=> 2-Dehydro-3-deoxy-D-arabino-heptonate 7-phosphate + Orthophosphate (R01826, EC 2.5.1.54). Catalysed by 3-deoxy-7-phosphoheptulonate synthase: aroG (FTS_1214).
2. 2-Dehydro-3-deoxy-D-arabino-heptonate 7-phosphate <=> 3-Dehydroquinate. 2-Dehydro-3-deoxy-D-arabino-heptonate 7-phosphate <=> 3-Dehydroquinate + Orthophosphate (R03083, EC 4.2.3.4). Catalysed by 3-dehydroquinate synthase: aroB (FTS_0794).
3. 3-Dehydroquinate <=> 3-Dehydroshikimate. 3-Dehydroquinate <=> 3-Dehydroshikimate + H2O (R03084, EC 4.2.1.10). Catalysed by 3-dehydroquinate dehydratase II: aroD (FTS_1553).
4. 3-Dehydroshikimate <=> Shikimate. Shikimate + NADP+ <=> 3-Dehydroshikimate + NADPH + H+ (R02413, EC 1.1.1.25). Catalysed by shikimate dehydrogenase: aroE (FTS_0169).
5. Shikimate <=> Shikimate 3-phosphate. ATP + Shikimate <=> ADP + Shikimate 3-phosphate (R02412, EC 2.7.1.71). Catalysed by shikimate kinase: aroK (FTS_0793).
6. Shikimate 3-phosphate <=> 5-O-(1-Carboxyvinyl)-3-phosphoshikimate. Phosphoenolpyruvate + Shikimate 3-phosphate <=> Orthophosphate + 5-O-(1-Carboxyvinyl)-3-phosphoshikimate (R03460, EC 2.5.1.19). Catalysed by 3-phosphoshikimate 1-carboxyvinyltransferase: aroA (FTS_0842).
7. 5-O-(1-Carboxyvinyl)-3-phosphoshikimate <=> Chorismate. 5-O-(1-Carboxyvinyl)-3-phosphoshikimate <=> Chorismate + Orthophosphate (R01714, EC 4.2.3.5). Catalysed by chorismate synthase: aroC (FTS_0368).

UDP-MurNAc biosynthesis, Fru-6P => UDP-MurNAc (module M00995, complete in this genome)
1. D-Fructose 6-phosphate <=> D-Glucosamine 6-phosphate. L-Glutamine + D-Fructose 6-phosphate <=> L-Glutamate + D-Glucosamine 6-phosphate (R00768, EC 2.6.1.16). Catalysed by glutamine---fructose-6-phosphate transaminase (isomerizing): glmS (FTS_0455), FTS_0854.
2. D-Glucosamine 6-phosphate <=> alpha-D-Glucosamine 1-phosphate. alpha-D-Glucosamine 1-phosphate <=> D-Glucosamine 6-phosphate (R02060, EC 5.4.2.10). Catalysed by phosphoglucosamine mutase: glmM (FTS_1736).
3. alpha-D-Glucosamine 1-phosphate <=> N-Acetyl-alpha-D-glucosamine 1-phosphate. Acetyl-CoA + alpha-D-Glucosamine 1-phosphate <=> CoA + N-Acetyl-alpha-D-glucosamine 1-phosphate (R05332, EC 2.3.1.157). Catalysed by bifunctional UDP-N-acetylglucosamine pyrophosphorylase / glucosamine-1-phosphate N-acetyltransferase: glmU (FTS_0454).
4. N-Acetyl-alpha-D-glucosamine 1-phosphate <=> UDP-N-acetyl-alpha-D-glucosamine. UTP + N-Acetyl-alpha-D-glucosamine 1-phosphate <=> Diphosphate + UDP-N-acetyl-alpha-D-glucosamine (R00416, EC 2.7.7.23). Catalysed by bifunctional UDP-N-acetylglucosamine pyrophosphorylase / glucosamine-1-phosphate N-acetyltransferase: glmU.
5. UDP-N-acetyl-alpha-D-glucosamine <=> UDP-N-acetyl-3-(1-carboxyvinyl)-D-glucosamine. Phosphoenolpyruvate + UDP-N-acetyl-alpha-D-glucosamine <=> UDP-N-acetyl-3-(1-carboxyvinyl)-D-glucosamine + Orthophosphate (R00660, EC 2.5.1.7). Catalysed by UDP-N-acetylglucosamine 1-carboxyvinyltransferase: murA (FTS_0404).
6. UDP-N-acetyl-3-(1-carboxyvinyl)-D-glucosamine <=> UDP-N-acetylmuramate. UDP-N-acetylmuramate + NAD+ <=> UDP-N-acetyl-3-(1-carboxyvinyl)-D-glucosamine + NADH + H+ (R03191, EC 1.3.1.98). Catalysed by UDP-N-acetylmuramate dehydrogenase: murB (FTS_0403). Alternatively: UDP-N-acetylmuramate + NADP+ <=> UDP-N-acetyl-3-(1-carboxyvinyl)-D-glucosamine + NADPH + H+ (R03192, EC 1.3.1.98). Catalysed by UDP-N-acetylmuramate dehydrogenase: murB.

Tryptophan biosynthesis, chorismate => tryptophan (module M00023, complete in this genome)
1. Chorismate <=> Anthranilate. Chorismate + Ammonia <=> Anthranilate + Pyruvate + H2O (R00985, EC 4.1.3.27). Catalysed by anthranilate synthase component I: trpE (FTS_1912); anthranilate synthase component II: pabA (FTS_1233), trpG (FTS_1911). Alternatively: Chorismate + L-Glutamine <=> Anthranilate + Pyruvate + L-Glutamate (R00986, EC 4.1.3.27). Catalysed by anthranilate synthase component I: trpE; anthranilate synthase component II: pabA, trpG.
2. Anthranilate <=> N-(5-Phospho-D-ribosyl)anthranilate. N-(5-Phospho-D-ribosyl)anthranilate + Diphosphate <=> Anthranilate + 5-Phospho-alpha-D-ribose 1-diphosphate (R01073, EC 2.4.2.18). Catalysed by anthranilate phosphoribosyltransferase: trpD (FTS_1910).
3. N-(5-Phospho-D-ribosyl)anthranilate <=> 1-(2-Carboxyphenylamino)-1-deoxy-D-ribulose 5-phosphate (R03509, EC 5.3.1.24). Catalysed by indole-3-glycerol phosphate synthase / phosphoribosylanthranilate isomerase: trpCF (FTS_1904).
4. 1-(2-Carboxyphenylamino)-1-deoxy-D-ribulose 5-phosphate <=> Indoleglycerol phosphate. 1-(2-Carboxyphenylamino)-1-deoxy-D-ribulose 5-phosphate <=> Indoleglycerol phosphate + CO2 + H2O (R03508, EC 4.1.1.48). Catalysed by indole-3-glycerol phosphate synthase / phosphoribosylanthranilate isomerase: trpCF.
5. Indoleglycerol phosphate <=> L-Tryptophan. L-Serine + Indoleglycerol phosphate <=> L-Tryptophan + D-Glyceraldehyde 3-phosphate + H2O (R02722, EC 4.2.1.20). Catalysed by tryptophan synthase alpha chain: trpA (FTS_0087); tryptophan synthase beta chain: trpB (FTS_0088).

Pyrimidine deoxyribonucleotide biosynthesis, UDP => dTTP (module M00938, complete in this genome)
1. UDP <=> dUDP. Reaction R02018 (nrdA, FTS_0964), as in step 7 of module M00053.
2. dUDP <=> dUTP. Reaction R02331 (ndk), as in step 8 of module M00053.
3. dUTP <=> dUMP. dUTP + H2O <=> dUMP + Diphosphate (R02100, EC 3.6.1.23). Catalysed by dUTP diphosphatase: dut (FTS_0227).
4. dUMP <=> dTMP. dUMP + 5,10-Methylenetetrahydrofolate <=> Dihydrofolate + dTMP (R02101, EC 2.1.1.45). Catalysed by thymidylate synthase: thyA (FTS_0715).
5. dTMP <=> dTDP. ATP + dTMP <=> ADP + dTDP (R02094, EC 2.7.4.9). Catalysed by dTMP kinase: tmk (FTS_1619).
6. dTDP <=> dTTP. ATP + dTDP <=> ADP + dTTP (R02093, EC 2.7.4.6). Catalysed by nucleoside-diphosphate kinase: ndk.

Guanine ribonucleotide biosynthesis, IMP => GDP,GTP (module M00050, complete in this genome)
1. IMP <=> Xanthosine 5'-phosphate. IMP + NAD+ + H2O <=> Xanthosine 5'-phosphate + NADH + H+ (R01130, EC 1.1.1.205). Catalysed by IMP dehydrogenase: guaB (FTS_1444).
2. Xanthosine 5'-phosphate <=> GMP. ATP + Xanthosine 5'-phosphate + Ammonia <=> AMP + Diphosphate + GMP (R01230, EC 6.3.5.2). Catalysed by GMP synthase (glutamine-hydrolysing): guaA (FTS_1044). Alternatively: ATP + Xanthosine 5'-phosphate + L-Glutamine + H2O <=> AMP + Diphosphate + GMP + L-Glutamate (R01231, EC 6.3.5.2). Catalysed by GMP synthase (glutamine-hydrolysing): guaA.
3. GMP <=> GDP. ATP + GMP <=> ADP + GDP (R00332, EC 2.7.4.8). Catalysed by guanylate kinase: gmk (FTS_1359).
4. GDP <=> GTP. ATP + GDP <=> ADP + GTP (R00330, EC 2.7.4.6). Catalysed by nucleoside-diphosphate kinase: ndk.

Pyrimidine ribonucleotide biosynthesis, UMP => UDP/UTP,CDP/CTP (module M00052, complete in this genome)
1. UMP <=> UDP. ATP + UMP <=> ADP + UDP (R00158, EC 2.7.4.22). Catalysed by uridylate kinase: pyrH (FTS_0223).
2. UDP <=> UTP. ATP + UDP <=> ADP + UTP (R00156, EC 2.7.4.6). Catalysed by nucleoside-diphosphate kinase: ndk.
3. UTP <=> CTP. ATP + UTP + Ammonia <=> ADP + Orthophosphate + CTP (R00571, EC 6.3.4.2). Catalysed by CTP synthase: pyrG (FTS_1284). Alternatively: ATP + UTP + L-Glutamine + H2O <=> ADP + Orthophosphate + CTP + L-Glutamate (R00573, EC 6.3.4.2). Catalysed by CTP synthase: pyrG.
4. CTP <=> CDP. ATP + CDP <=> ADP + CTP (R00570, EC 2.7.4.6). Catalysed by nucleoside-diphosphate kinase: ndk.

Pentose phosphate pathway, non-oxidative phase, fructose-6P => ribose-5P (module M00007, complete in this genome)
1. D-Fructose 6-phosphate + D-Glyceraldehyde 3-phosphate <=> D-Erythrose 4-phosphate + D-Xylulose 5-phosphate (R01067, EC 2.2.1.1). Catalysed by transketolase: tktA (FTS_1116).
2. D-Erythrose 4-phosphate + D-Fructose 6-phosphate <=> Sedoheptulose 7-phosphate + D-Glyceraldehyde 3-phosphate. Sedoheptulose 7-phosphate + D-Glyceraldehyde 3-phosphate <=> D-Erythrose 4-phosphate + D-Fructose 6-phosphate (R08575, EC 2.2.1.2). Catalysed by transaldolase: talA (FTS_1078).
3. Sedoheptulose 7-phosphate + D-Glyceraldehyde 3-phosphate <=> D-Ribose 5-phosphate + D-Xylulose 5-phosphate (R01641, EC 2.2.1.1). Catalysed by transketolase: tktA.
4. D-Xylulose 5-phosphate <=> D-Ribulose 5-phosphate. D-Ribulose 5-phosphate <=> D-Xylulose 5-phosphate (R01529, EC 5.1.3.1). Catalysed by ribulose-phosphate 3-epimerase: rpe (FTS_1406).
5. D-Ribulose 5-phosphate <=> D-Ribose 5-phosphate. D-Ribose 5-phosphate <=> D-Ribulose 5-phosphate (R01056, EC 5.3.1.6). Catalysed by ribose 5-phosphate isomerase A: rpiA (FTS_0736).

Coenzyme A biosynthesis, pantothenate => CoA (module M00120, complete in this genome)
1. Pantothenate <=> D-4'-Phosphopantothenate. ATP + Pantothenate <=> ADP + D-4'-Phosphopantothenate (R03018, EC 2.7.1.33). Catalysed by type III pantothenate kinase: FTS_0672, FTS_1624.
2. D-4'-Phosphopantothenate <=> (R)-4'-Phosphopantothenoyl-L-cysteine. CTP + D-4'-Phosphopantothenate + L-Cysteine <=> CMP + Diphosphate + (R)-4'-Phosphopantothenoyl-L-cysteine (R04231, EC 6.3.2.5). Catalysed by phosphopantothenoylcysteine decarboxylase / phosphopantothenate---cysteine ligase: dfp (FTS_0801).
3. (R)-4'-Phosphopantothenoyl-L-cysteine <=> Pantetheine 4'-phosphate. (R)-4'-Phosphopantothenoyl-L-cysteine <=> Pantetheine 4'-phosphate + CO2 (R03269, EC 4.1.1.36). Catalysed by phosphopantothenoylcysteine decarboxylase / phosphopantothenate---cysteine ligase: dfp.
4. Pantetheine 4'-phosphate <=> Dephospho-CoA. ATP + Pantetheine 4'-phosphate <=> Diphosphate + Dephospho-CoA (R03035, EC 2.7.7.3). Catalysed by pantetheine-phosphate adenylyltransferase: coaD (FTS_1297).
5. Dephospho-CoA <=> CoA. ATP + Dephospho-CoA <=> ADP + CoA (R00130, EC 2.7.1.24). Catalysed by dephospho-CoA kinase: coaE (FTS_0307).

Biotin biosynthesis, pimeloyl-ACP/CoA => biotin (module M00123, complete in this genome)
1. Pimeloyl-[acyl-carrier protein] <=> 8-Amino-7-oxononanoate. Pimeloyl-[acyl-carrier protein] + L-Alanine <=> 8-Amino-7-oxononanoate + Acyl-carrier protein + CO2 (R10124, EC 2.3.1.47). Catalysed by 8-amino-7-oxononanoate synthase: bioF (FTS_1245).
2. New starting compound: Pimeloyl-CoA <=> 8-Amino-7-oxononanoate. Pimeloyl-CoA + L-Alanine <=> 8-Amino-7-oxononanoate + CoA + CO2 (R03210, EC 2.3.1.47). Catalysed by 8-amino-7-oxononanoate synthase: bioF.
3. 8-Amino-7-oxononanoate <=> 7,8-Diaminononanoate. S-Adenosyl-L-methionine + 8-Amino-7-oxononanoate <=> S-Adenosyl-4-methylthio-2-oxobutanoate + 7,8-Diaminononanoate (R03231, EC 2.6.1.62). Catalysed by adenosylmethionine---8-amino-7-oxononanoate aminotransferase: bioA (FTS_1243).
4. 7,8-Diaminononanoate <=> Dethiobiotin. ATP + 7,8-Diaminononanoate + CO2 <=> ADP + Orthophosphate + Dethiobiotin (R03182, EC 6.3.3.3). Catalysed by dethiobiotin synthetase: bioD (FTS_1247).
5. Dethiobiotin <=> Biotin. Dethiobiotin + Sulfur donor + 2 S-Adenosyl-L-methionine + 2 e- + 2 H+ <=> Biotin + 2 L-Methionine + 2 5'-Deoxyadenosine (R01078, EC 2.8.1.6). Catalysed by biotin synthase: bioB (FTS_1244).

Adenine ribonucleotide biosynthesis, IMP => ADP,ATP (module M00049, complete in this genome)
1. IMP <=> N6-(1,2-Dicarboxyethyl)-AMP. GTP + IMP + L-Aspartate <=> GDP + Orthophosphate + N6-(1,2-Dicarboxyethyl)-AMP (R01135, EC 6.3.4.4). Catalysed by adenylosuccinate synthase: purA (FTS_1878).
2. N6-(1,2-Dicarboxyethyl)-AMP <=> AMP. N6-(1,2-Dicarboxyethyl)-AMP <=> Fumarate + AMP (R01083, EC 4.3.2.2). Catalysed by adenylosuccinate lyase: purB.
3. AMP <=> ADP. ATP + AMP <=> 2 ADP (R00127, EC 2.7.4.3). Catalysed by adenylate kinase: adk (FTS_0787).
